Reactions with no subsystem in an organism or community that the file does not name (part 8 of 9)
Subsystem of pairedModel_3B05_Kbase.sbml_5D01_Kbase (ashi198/FBA_analysis), a genome-scale metabolic model of an organism or community that the file does not name. It holds 2165 reactions.

reaction | equation | compartment | EC | gene rule | PMID
acetyl CoA propanoyl CoA 2 C acetyltransferase | Acetyl CoA + Propionyl CoA <=> CoA + 2 Methylacetoacetyl CoA | cytosol_0 | - | - | -
Acetyl CoA D glucosamine 1 phosphate N acetyltransferase | Acetyl CoA + D Glucosamine1 phosphate => H plus + CoA + N Acetyl D glucosamine1 phosphate | cytosol_0 | - | - | -
UTP N acetyl alpha D glucosamine 1 phosphate uridylyltransferase | UTP + N Acetyl D glucosamine1 phosphate => PPi + UDP N acetylglucosamine | cytosol_0 | - | - | -
UDP N acetyl D glucosamine N acetyl alpha D muramyloyl L Ala gamma D Glu L Lys D Ala D Ala diphosphoundecaprenol 4 beta N acetylglucosaminlytransferase | UDP N acetylglucosamine + MurAcoyl L Ala D gamma Glu L Lys D Ala D Ala diphospho undecaprenol <=> UDP + Undecaprenyl diphospho N acetylmuramoyl N acetylglucosamine L alanyl gamma D glutamyl L lysyl D alanyl D alanine | cytosol_0 | - | - | -
Undecaprenyl diphospho N acetylmuramoyl N acetylglucosamine L alanyl gamma D glutamyl L lysyl D alanyl D alanine ammonia ligase ADP forming | ATP + NH3 + Undecaprenyl diphospho N acetylmuramoyl N acetylglucosamine L alanyl gamma D glutamyl L lysyl D alanyl D alanine => H plus + ADP + Phosphate + Undecaprenyl diphospho N acetylmuramoyl N acetylglucosamine L alanyl D isoglutaminyl L lysyl D alanyl D alanine | cytosol_0 | - | - | -
S 3 hydroxy 3 methylglutaryl CoA acetoacetate lyase acetyl CoA forming | HMG CoA <=> Acetyl CoA + Acetoacetate | cytosol_0 | - | - | -
Lauroyl CoA acetyl CoA C acyltransferase | Acetyl CoA + Lauroyl CoA <=> CoA + 3 Oxotetradecanoyl CoA | cytosol_0 | - | - | -
Acetyl CoA glycine C acetyltransferase | Glycine + Acetyl CoA => CoA + L 2 Amino acetoacetate | cytosol_0 | - | - | -
R09839 | CoA + 3 Oxo 5 6 dehydrosuberyl CoA <=> Acetyl CoA + 5 Carboxy 2 pentenoyl CoA | cytosol_0 | - | - | -
Acetoacetate CoA ligase AMP forming | ATP + CoA + Acetoacetate => PPi + H plus + AMP + Acetoacetyl CoA | cytosol_0 | - | - | -
1R 6R 6 hydroxy 2 succinylcyclohexa 2 4 diene 1 carboxylate hydrolyase 2 succinylbenzoate forming | SHCHC => H2O + Succinylbenzoate | cytosol_0 | - | - | -
O Succinylbenzoate CoA ligase AMP forming | ATP + CoA + Succinylbenzoate => PPi + H plus + AMP + Succinylbenzoyl CoA | cytosol_0 | - | - | -
O Succinylbenzoyl CoA 1 4 dihydroxy 2 naphthoate lyase | Succinylbenzoyl CoA => CoA + 1 4 Dihydroxy 2 naphthoate | cytosol_0 | - | - | -
1 4 dihydroxy 2 naphthoate octaprenyltransferase | Farnesylfarnesylgeraniol + 1 4 Dihydroxy 2 naphthoate => PPi + CO2 + 2 Demethylmenaquinol 8 | cytosol_0 | - | - | -
2 Phospho 4 cytidine 5 diphospho 2 C methyl D erythritol CMP lyase cyclizing | 2 phospho 4 cytidine5 diphospho 2 C methyl D erythritol <=> CMP + 2 C methyl D erythritol2 4 cyclodiphosphate | cytosol_0 | - | - | -
UDP N acetylmuramoyl L alanyl D glutamyl meso 2 6 diaminoheptanedioate D alanyl D alanine ligaseADP forming | ATP + UDP N acetylmuramoyl L alanyl D gamma glutamyl meso 2 6 diaminopimelate + Ala => H plus + ADP + Phosphate + UDP N acetylmuramoyl L alanyl D glutamyl 6 carboxy L lysyl D alanyl D alanine | cytosol_0 | - | - | -
anaerobic glycerol 3 phosphate dehydrogenase | Glycerol 3 phosphate + 2 Demethylmenaquinone 8 => Glycerone phosphate + 2 Demethylmenaquinol 8 | cytosol_0 | - | - | -
glycerone phosphate phosphate lyase methylglyoxal forming | Glycerone phosphate => Phosphate + 2 Oxopropanal | cytosol_0 | - | - | -
Glycerone phosphate phosphohydrolase | H2O + Glycerone phosphate => Phosphate + Glycerone | cytosol_0 | - | - | -
S adenosylmethione 2 demethylmenaquinone methyltransferase | S Adenosyl L methionine + 2 Demethylmenaquinone 8 => H plus + S Adenosyl homocysteine + Menaquinone 8 | cytosol_0 | - | - | -
glycerol 3 phosphate dehydrogenase menaquinone 8 | Glycerol 3 phosphate + Menaquinone 8 => Glycerone phosphate + Menaquinol 8 | cytosol_0 | - | - | -
dihydroorotic acid menaquinone 8 | S Dihydroorotate + Menaquinone 8 => Orotate + Menaquinol 8 | cytosol_0 | - | - | -
Orotidine 5 phosphate diphosphate phospho alpha D ribosyl transferase | PRPP + Orotate => PPi + H plus + Orotidylic acid | cytosol_0 | - | - | -
L Lactate dehydrogenase menaquinone | Menaquinone 8 + L Lactate => Pyruvate + Menaquinol 8 | cytosol_0 | - | - | -
L serine hydro lyase adding homocysteine L cystathionine forming | L Serine + Homocysteine <=> H2O + L Cystathionine | cytosol_0 | - | - | -
S Malate NADP plus oxidoreductaseoxaloacetate decarboxylating | NADP + L Malate => Pyruvate + CO2 + NADPH | cytosol_0 | - | - | -
S ureidoglycolate urea lyase glyoxylate forming | Ureidoglycolate <=> Urea + Glyoxalate | cytosol_0 | - | - | -
RXN 13329c | NH3 + Glyoxalate => H2O + Iminoglycine | cytosol_0 | - | - | -
RXN 8961c | 2R 3S beta methylmalyl CoA <=> Propionyl CoA + Glyoxalate | cytosol_0 | - | - | -
propanoyl CoA phosphate propanoyltransferase | Phosphate + Propionyl CoA <=> CoA + Propionyl phosphate | cytosol_0 | - | - | -
2 Methyl 3 oxopropanoate NAD plus oxidoreductase CoA propanoylating | CoA + NAD + 3 Oxo 2 methylpropanoate <=> NADH + CO2 + Propionyl CoA | cytosol_0 | - | - | -
Propanoyl CoA carbon dioxide ligase ADP forming | ATP + Propionyl CoA + H2CO3 => H plus + ADP + Phosphate + D methylmalonyl CoA | cytosol_0 | - | - | -
propanoyl CoA NADP plus 2 oxidoreductase | NADPH + Acrylyl CoA <=> NADP + Propionyl CoA | cytosol_0 | - | - | -
4 Guanidinobutanoate amidinohydrolase | H2O + 4 Guanidinobutanoate <=> Urea + GABA | cytosol_0 | - | - | -
Gly Try aminopeptidase | H2O + Gly Tyr <=> Glycine + L Tyrosine | cytosol_0 | - | - | -
RXN0 6983c | H2O + Gly Gln <=> Glycine + L Glutamine | cytosol_0 | - | - | -
Gly Cys aminopeptidase | H2O + Gly Cys <=> Glycine + L Cysteine | cytosol_0 | - | - | -
Gly Leu aminopeptidase | H2O + Gly Leu <=> Glycine + L Leucine | cytosol_0 | - | - | -
L cysteinylglycine dipeptidase | H2O + Cys Gly <=> Glycine + L Cysteine | cytosol_0 | - | - | -
5 Phospho D ribosylamine glycine ligase ADP forming | ATP + Glycine + 5 Phosphoribosylamine => H plus + ADP + Phosphate + GAR | cytosol_0 | - | - | -
L threonine acetaldehyde lyase glycine forming | L Threonine <=> Glycine + Acetaldehyde | cytosol_0 | - | - | -
L Allothreonine acetaldehyde lyase | L Allothreonine <=> Glycine + Acetaldehyde | cytosol_0 | - | - | -
methionyl aminopeptidase | H2O + gly asn L <=> Glycine + L Asparagine | cytosol_0 | - | - | -
glycine oxidase | Glycine + O2 => H2O2 + Iminoglycine | cytosol_0 | - | - | -
Acetaldehyde NADP plus oxidoreductase | H2O + NADP + Acetaldehyde => 2 H plus + NADPH + Acetate | cytosol_0 | - | - | -
L Cysteine hydrogen sulfide lyase deaminating pyruvate forming | H2O + L Cysteine => H plus + Pyruvate + NH3 + H2S | cytosol_0 | - | - | -
O3 acetyl L serine hydrogen sulfide 2 amino 2 carboxyethyltransferase | O Acetyl L serine + H2S => L Cysteine + Acetate | cytosol_0 | - | - | -
O4 succinyl L homoserine hydrogen sulfide S 3 amino 3 carboxypropyltransferase | H2S + O Succinyl L homoserine => Succinate + Homocysteine | cytosol_0 | - | - | -
Trimethylaminoacetate L homosysteine S methyltransferase | BET + Homocysteine => L Methionine + Dimethylglycine | cytosol_0 | - | - | -
O acetyl L homoserine hydrogen sulfide S 3 amino 3 carboxypropyltransferase | H2S + O Acetyl L homoserine => Acetate + Homocysteine | cytosol_0 | - | - | -
5 phosphoribosylamine diphosphate phospho alpha D ribosyltransferase glutamate amidating | PRPP + H2O + L Glutamine => PPi + H plus + L Glutamate + 5 Phosphoribosylamine | cytosol_0 | - | - | -
O Phospho 4 hydroxy L threonine 2 oxoglutarate aminotransferase | 2 Oxoglutarate + 4 Phosphonooxy threonine <=> L Glutamate + 2 Oxo 3 hydroxy 4 phosphobutanoate | cytosol_0 | - | - | -
R05225 | 4 ATP + 4 H2O + Adenosyl cobyrinate diamide + 4 L Glutamine => 4 H plus + 4 ADP + 4 Phosphate + 4 L Glutamate + Adenosylcobyric acid | cytosol_0 | - | - | -
adenosylcobyric acid R 1 aminopropan 2 ol ligase ADP forming | ATP + Adenosylcobyric acid + 1 Aminopropan 2 ol => H plus + ADP + Phosphate + Adenosyl cobinamide | cytosol_0 | - | - | -
R05221 | ATP + Adenosyl cobinamide => H plus + ADP + Adenosyl cobinamide phosphate | cytosol_0 | - | - | -
R05222 | GTP + Adenosyl cobinamide phosphate => PPi + H plus + Adenosylcobinamide GDP | cytosol_0 | - | - | -
R06558 | GTP + Adenosyl cobinamide => H plus + GDP + Adenosyl cobinamide phosphate | cytosol_0 | - | - | -
UTP L glutamine amido ligase ADP forming | ATP + H2O + UTP + L Glutamine => 2 H plus + ADP + Phosphate + L Glutamate + CTP | cytosol_0 | - | - | -
isohexadecanoyl phosphatidate cytidylyltransferase | CTP + 1 2 diisohexadecanoyl sn glycerol 3 phosphate => PPi + H plus + CDP 1 2 diisohexadecanoylglycerol | cytosol_0 | - | - | -
isohexadecanoyl CDPdiacylglycerol sn glycerol 3 phosphate 3 phosphatidyltransferase | CDP 1 2 diisohexadecanoylglycerol + Glycerol 3 phosphate <=> CMP + Diisohexadecanoylphosphatidylglycerophosphate | cytosol_0 | - | - | -
isohexadecanoyl Phosphatidylglycerophosphate phosphohydrolase | H2O + Diisohexadecanoylphosphatidylglycerophosphate => H plus + Phosphate + Diisohexadecanoylphosphatidylglycerol | cytosol_0 | - | - | -
CDP diacylglycerol synthetase n C14 1 | CTP + 1 2 ditetradec 7 enoyl sn glycerol 3 phosphate => PPi + H plus + CDP 1 2 ditetradec 7 enoylglycerol | cytosol_0 | - | - | -
Phosphatidylglycerol synthase n C14 1 | Glycerol 3 phosphate + CDP 1 2 ditetradec 7 enoylglycerol <=> CMP + Phosphatidylglycerophosphate ditetradec 7 enoyl | cytosol_0 | - | - | -
phosphatidylglycerol phosphate phosphatase periplasm n C14 1 | H2O + Phosphatidylglycerophosphate ditetradec 7 enoyl => H plus + Phosphate + Phosphatidylglycerol ditetradec 7 enoyl | cytosol_0 | - | - | -
Phosphatidylserine syntase n C14 1 | L Serine + CDP 1 2 ditetradec 7 enoylglycerol => 2 H plus + CMP + phosphatidylserine ditetradec 7 enoyl | cytosol_0 | - | - | -
isotetradecanoyl phosphatidate cytidylyltransferase | CTP + 1 2 diisotetradecanoyl sn glycerol 3 phosphate => PPi + H plus + CDP 1 2 diisotetradecanoylglycerol | cytosol_0 | - | - | -
isotetradecanoyl CDPdiacylglycerol serine O phosphatidyltransferase | L Serine + CDP 1 2 diisotetradecanoylglycerol => 2 H plus + CMP + Diisotetradecanoylphosphatidylserine | cytosol_0 | - | - | -
isotetradecanoyl CDPdiacylglycerol sn glycerol 3 phosphate 3 phosphatidyltransferase | Glycerol 3 phosphate + CDP 1 2 diisotetradecanoylglycerol <=> CMP + Diisotetradecanoylphosphatidylglycerophosphate | cytosol_0 | - | - | -
isotetradecanoyl Phosphatidylglycerophosphate phosphohydrolase | H2O + Diisotetradecanoylphosphatidylglycerophosphate => H plus + Phosphate + Diisotetradecanoylphosphatidylglycerol | cytosol_0 | - | - | -
CDP diacylglycerol synthetase n C12 0 | CTP + 1 2 didodecanoyl sn glycerol 3 phosphate => PPi + H plus + CDP 1 2 didodecanoylglycerol | cytosol_0 | - | - | -
Phosphatidylserine syntase n C12 0 | L Serine + CDP 1 2 didodecanoylglycerol => 2 H plus + CMP + phosphatidylserine didodecanoyl | cytosol_0 | - | - | -
Phosphatidylglycerol synthase n C12 0 | Glycerol 3 phosphate + CDP 1 2 didodecanoylglycerol <=> CMP + Phosphatidylglycerophosphate didodecanoyl | cytosol_0 | - | - | -
phosphatidylglycerol phosphate phosphatase periplasm n C14 0 | H2O + Phosphatidylglycerophosphate didodecanoyl => H plus + Phosphate + Phosphatidylglycerol didodecanoyl | cytosol_0 | - | - | -
anteisopentadecanoyl phosphatidate cytidylyltransferase | CTP + 1 2 dianteisopentadecanoyl sn glycerol 3 phosphate => PPi + H plus + CDP 1 2 dianteisopentadecanoylglycerol | cytosol_0 | - | - | -
anteisopentadecanoyl CDPdiacylglycerol serine O phosphatidyltransferase | L Serine + CDP 1 2 dianteisopentadecanoylglycerol => 2 H plus + CMP + Dianteisopentadecanoylphosphatidylserine | cytosol_0 | - | - | -
anteisopentadecanoyl CDPdiacylglycerol sn glycerol 3 phosphate 3 phosphatidyltransferase | Glycerol 3 phosphate + CDP 1 2 dianteisopentadecanoylglycerol <=> CMP + Dianteisopentadecanoylphosphatidylglycerophosphate | cytosol_0 | - | - | -
anteisopentadecanoyl Phosphatidylglycerophosphate phosphohydrolase | H2O + Dianteisopentadecanoylphosphatidylglycerophosphate => H plus + Phosphate + Dianteisopentadecanoylphosphatidylglycerol | cytosol_0 | - | - | -
anteisoheptadecanoyl phosphatidate cytidylyltransferase | CTP + 1 2 dianteisoheptadecanoyl sn glycerol 3 phosphate => PPi + H plus + CDP 1 2 dianteisoheptadecanoylglycerol | cytosol_0 | - | - | -
anteisoheptadecanoyl CDPdiacylglycerol serine O phosphatidyltransferase | L Serine + CDP 1 2 dianteisoheptadecanoylglycerol => 2 H plus + CMP + Dianteisoheptadecanoylphosphatidylserine | cytosol_0 | - | - | -
anteisoheptadecanoyl CDPdiacylglycerol sn glycerol 3 phosphate 3 phosphatidyltransferase | Glycerol 3 phosphate + CDP 1 2 dianteisoheptadecanoylglycerol <=> CMP + Dianteisoheptadecanoylphosphatidylglycerophosphate | cytosol_0 | - | - | -
anteisoheptadecanoyl Phosphatidylglycerophosphate phosphohydrolase | H2O + Dianteisoheptadecanoylphosphatidylglycerophosphate => H plus + Phosphate + Dianteisoheptadecanoylphosphatidylglycerol | cytosol_0 | - | - | -
CTP 2 C Methyl D erythritol 4 phosphate cytidylyltransferase | CTP + 2 C methyl D erythritol4 phosphate => PPi + 4 cytidine5 diphospho 2 C methyl D erythritol | cytosol_0 | - | - | -
ATP 4 Cytidine 5 diphospho 2 C methyl D erythritol 2 phosphotransferase | ATP + 4 cytidine5 diphospho 2 C methyl D erythritol => H plus + ADP + 2 phospho 4 cytidine5 diphospho 2 C methyl D erythritol | cytosol_0 | - | - | -
isopentadecanoyl phosphatidate cytidylyltransferase | CTP + 1 2 diisopentadecanoyl sn glycerol 3 phosphate => PPi + H plus + CDP 1 2 diisopentadecanoylglycerol | cytosol_0 | - | - | -
isopentadecanoyl CDPdiacylglycerol sn glycerol 3 phosphate 3 phosphatidyltransferase | Glycerol 3 phosphate + CDP 1 2 diisopentadecanoylglycerol <=> CMP + Diisopentadecanoylphosphatidylglycerophosphate | cytosol_0 | - | - | -
isopentadecanoyl Phosphatidylglycerophosphate phosphohydrolase | H2O + Diisopentadecanoylphosphatidylglycerophosphate => H plus + Phosphate + Diisopentadecanoylphosphatidylglycerol | cytosol_0 | - | - | -
isopentadecanoyl CDPdiacylglycerol serine O phosphatidyltransferase | L Serine + CDP 1 2 diisopentadecanoylglycerol => 2 H plus + CMP + Diisopentadecanoylphosphatidylserine | cytosol_0 | - | - | -
isoheptadecanoyl phosphatidate cytidylyltransferase | CTP + 1 2 diisoheptadecanoyl sn glycerol 3 phosphate => PPi + H plus + CDP 1 2 diisoheptadecanoylglycerol | cytosol_0 | - | - | -
isoheptadecanoyl CDPdiacylglycerol serine O phosphatidyltransferase | L Serine + CDP 1 2 diisoheptadecanoylglycerol => 2 H plus + CMP + Diisoheptadecanoylphosphatidylserine | cytosol_0 | - | - | -
isoheptadecanoyl CDPdiacylglycerol sn glycerol 3 phosphate 3 phosphatidyltransferase | Glycerol 3 phosphate + CDP 1 2 diisoheptadecanoylglycerol <=> CMP + Diisoheptadecanoylphosphatidylglycerophosphate | cytosol_0 | - | - | -
isoheptadecanoyl Phosphatidylglycerophosphate phosphohydrolase | H2O + Diisoheptadecanoylphosphatidylglycerophosphate => H plus + Phosphate + Diisoheptadecanoylphosphatidylglycerol | cytosol_0 | - | - | -
CTP diphosphohydrolase diphosphate forming | H2O + CTP => PPi + 2 H plus + CMP | cytosol_0 | - | - | -
2 Deoxyuridine 5 triphosphate oxydized thioredoxin 2 oxidoreductase | CTP + trdrd => H2O + dCTP + trdox | cytosol_0 | - | - | -
peptide methionine thioredoxin disulfide S oxidoreductase | H2O + trdox + Peptide L methionine <=> trdrd + Peptide L methionine R S oxide | cytosol_0 | - | - | -
2 Deoxyguanosine 5 diphosphate oxidized thioredoxin 2 oxidoreductase | trdrd + GDP => H2O + trdox + dGDP | cytosol_0 | - | - | -
hydrogen peroxide reductase thioredoxin | H2O2 + trdrd => 2 H2O + trdox | cytosol_0 | - | - | -
2 Deoxyadenosine 5 diphosphate oxidized thioredoxin 2 oxidoreductase | ADP + trdrd => H2O + trdox + dADP | cytosol_0 | - | - | -
ATP dADP phosphotransferase | ATP + dADP <=> ADP + dATP | cytosol_0 | - | - | -
L Glutamine amidohydrolase | H2O + L Glutamine => L Glutamate + NH3 | cytosol_0 | - | - | -
hydrogen carbonate L glutamine amido ligase ADP forming carbamate phosphorylating | 2 ATP + H2O + H2CO3 + L Glutamine => 2 H plus + 2 ADP + Phosphate + L Glutamate + Carbamoylphosphate | cytosol_0 | - | - | -
carbamoyl phosphate L aspartate carbamoyltransferase | L Aspartate + Carbamoylphosphate => H plus + Phosphate + N Carbamoyl L aspartate | cytosol_0 | - | - | -
Carbamoyl phosphate L ornithine carbamoyltransferase | Ornithine + Carbamoylphosphate => H plus + Phosphate + Citrulline | cytosol_0 | - | - | -
L Citrulline L aspartate ligase AMP forming | ATP + L Aspartate + Citrulline => PPi + 2 H plus + AMP + L Argininosuccinate | cytosol_0 | - | - | -
5 Phosphoribosylformylglycinamide L glutamine amido ligase ADP forming | ATP + H2O + L Glutamine + N Formyl GAR => H plus + ADP + Phosphate + L Glutamate + 5 Phosphoribosylformylglycinamidine | cytosol_0 | - | - | -
2 Formamido N1 5 phosphoribosylacetamidine cyclo ligase ADP forming | ATP + 5 Phosphoribosylformylglycinamidine => H plus + ADP + Phosphate + AIR | cytosol_0 | - | - | -
5 amino 1 5 phospho D ribosylimidazole carbon dioxide ligase ADP forming | ATP + H2CO3 + AIR => H plus + ADP + Phosphate + 5 phosphoribosyl 5 carboxyaminoimidazole | cytosol_0 | - | - | -
5 carboxyamino 1 5 phospho D ribosylimidazole carboxymutase | 5 phosphoribosyl 5 carboxyaminoimidazole <=> 5 Phosphoribosyl 4 carboxy 5 aminoimidazole | cytosol_0 | - | - | -
1 5 Phosphoribosyl 5 amino 4 carboxyimidazole L aspartate ligase ADP forming | ATP + L Aspartate + 5 Phosphoribosyl 4 carboxy 5 aminoimidazole => H plus + ADP + Phosphate + SAICAR | cytosol_0 | - | - | -
L Aspartic acid oxygen oxidoreductase deaminating | H2O + L Aspartate + O2 => Oxaloacetate + NH3 + H2O2 | cytosol_0 | - | - | -
ATP L aspartate 4 phosphotransferase | ATP + L Aspartate <=> ADP + 4 Phospho L aspartate | cytosol_0 | - | - | -
IMP L aspartate ligase GDP forming | IMP + L Aspartate + GTP => 2 H plus + Phosphate + Adenylosuccinate + GDP | cytosol_0 | - | - | -
L aspartate oxygen oxidoreductase | L Aspartate + O2 => H plus + H2O2 + Iminoaspartate | cytosol_0 | - | - | -
rxn45996 | H2O + 8S 3 8 cyclo 7 8 dihydroguanosine 5 triphosphate <=> PPi + Precursor Z | cytosol_0 | - | - | -
thiocarboxylated molybdopterin synthase cyclic pyranopterin monophosphate sulfurtransferase | Molybdopterin + 2 MPT Synthases => H2O + Precursor Z + 2 Thiocarboxylated MPT synthases | cytosol_0 | - | - | -
acetyl phosphate sulfite S acetyltransferase acyl phosphate hydrolysing 2 oxoethyl forming | Phosphate + Sulfoacetaldehyde <=> Sulfite + Acetylphosphate | cytosol_0 | - | - | -
Glycerophosphodiester phosphodiesterase | H2O + Glycerophosphoglycerol => H plus + Glycerol 3 phosphate + Glycerol | cytosol_0 | - | - | -
sn glycerol 3 phosphate ubiquinone 8 oxidoreductase | Ubiquinone 8 + Glycerol 3 phosphate => Ubiquinol 8 + Glycerone phosphate | cytosol_0 | - | - | -
Phosphatidylglycerol synthase n C16 0 | Glycerol 3 phosphate + CDP 1 2 dihexadecanoylglycerol <=> CMP + Phosphatidylglycerophosphate dihexadecanoyl | cytosol_0 | - | - | -
phosphatidylglycerol phosphate phosphatase periplasm n C16 0 | H2O + Phosphatidylglycerophosphate dihexadecanoyl => H plus + Phosphate + Phosphatidylglycerol dihexadecanoyl | cytosol_0 | - | - | -
Phosphatidylglycerol synthase n C18 1 | Glycerol 3 phosphate + CDP 1 2 dioctadec 11 enoylglycerol <=> CMP + Phosphatidylglycerophosphate dioctadec 11 enoyl | cytosol_0 | - | - | -
phosphatidylglycerol phosphate phosphatase periplasm n C18 1 | H2O + Phosphatidylglycerophosphate dioctadec 11 enoyl => H plus + Phosphate + Phosphatidylglycerol dioctadec 11 enoyl | cytosol_0 | - | - | -
glycerol 3 phosphate acyltransferase C12 0 | Glycerol 3 phosphate + Dodecanoyl ACP => ACP + 1 dodecanoyl sn glycerol 3 phosphate | cytosol_0 | - | - | -
Phosphatidylglycerol synthase n C18 0 | Glycerol 3 phosphate + CDP 1 2 dioctadecanoylglycerol <=> CMP + Phosphatidylglycerophosphate dioctadecanoyl | cytosol_0 | - | - | -
phosphatidylglycerol phosphate phosphatase periplasm n C18 0 | H2O + Phosphatidylglycerophosphate dioctadecanoyl => H plus + Phosphate + Phosphatidylglycerol dioctadecanoyl | cytosol_0 | - | - | -
stearoyl cardiolipin synthase | 2 Phosphatidylglycerol dioctadecanoyl => Glycerol + Stearoylcardiolipin B subtilis | cytosol_0 | - | - | -
ATP glycerol 3 phosphotransferase | ATP + Glycerol => H plus + ADP + Glycerol 3 phosphate | cytosol_0 | - | - | -
Phosphatidylglycerol synthase n C14 0 | Glycerol 3 phosphate + CDP 1 2 ditetradecanoylglycerol <=> CMP + Phosphatidylglycerophosphate ditetradecanoyl | cytosol_0 | - | - | -
phosphatidylglycerol phosphate phosphatase periplasm n C14 0 | H2O + Phosphatidylglycerophosphate ditetradecanoyl => H plus + Phosphate + Phosphatidylglycerol ditetradecanoyl | cytosol_0 | - | - | -
Phosphatidylglycerol synthase n C16 1 | Glycerol 3 phosphate + CDP 1 2 dihexadec 9 enoylglycerol <=> CMP + Phosphatidylglycerophosphate dihexadec 9 enoyl | cytosol_0 | - | - | -
phosphatidylglycerol phosphate phosphatase periplasm n C16 1 | H2O + Phosphatidylglycerophosphate dihexadec 9 enoyl => H plus + Phosphate + Phosphatidylglycerol dihexadec 9 enoyl | cytosol_0 | - | - | -
fatty acid CoA ligase hexadecenoate peroxisomal | ATP + CoA + hexadecenoate => PPi + AMP + Hexadecenoyl CoA | cytosol_0 | - | - | -
2 Isopropylmalate hydro lyase | 2 Isopropylmalate <=> H2O + 2 Isopropylmaleate | cytosol_0 | - | - | -
3 Isopropylmalate hydro lyase | 3 Isopropylmalate <=> H2O + 2 Isopropylmaleate | cytosol_0 | - | - | -
5 10 Methylenetetrahydrofolate 3 methyl 2 oxobutanoate hydroxymethyltransferase | H2O + 3 Methyl 2 oxobutanoate + 5 10 Methylenetetrahydrofolate <=> Tetrahydrofolate + 2 Dehydropantoate | cytosol_0 | - | - | -
10 Formyltetrahydrofolate 5 phosphoribosyl 5 amino 4 imidazolecarboxamide formyltransferase | 10 Formyltetrahydrofolate + AICAR <=> Tetrahydrofolate + FAICAR | cytosol_0 | - | - | -
IMP 1 2 hydrolase decyclizing | IMP + H2O <=> FAICAR | cytosol_0 | - | - | -
decenoyl acyl carrier protein delta2 trans delta3 cis isomerase | 2E Decenoyl acp <=> cis 3 Decenoyl acyl carrier protein | cytosol_0 | - | - | -
dTTP alpha D glucose 1 phosphate thymidylyltransferase | TTP + Glucose 1 phosphate => PPi + dTDPglucose | cytosol_0 | - | - | -
dTDPglucose 4 6 hydro lyase | dTDPglucose => H2O + dTDP 4 oxo 6 deoxy D glucose | cytosol_0 | - | - | -
dTDP 4 dehydro 6 deoxy D glucose 3 5 epimerase | dTDP 4 oxo 6 deoxy D glucose <=> dTDP 4 oxo L rhamnose | cytosol_0 | - | - | -
RXN0 5107c | H2O + TTP => PPi + 2 H plus + dTMP | cytosol_0 | - | - | -
Thymidylate 5 phosphohydrolase | H2O + dTMP => Phosphate + Thymidine | cytosol_0 | - | - | -
ATP thymidine 5 phosphotransferase | ATP + Thymidine => H plus + ADP + dTMP | cytosol_0 | - | - | -
fatty acid CoA ligase octadecenoate | ATP + CoA + octadecenoate => PPi + AMP + Octadecenoyl CoA | cytosol_0 | - | - | -
L serine hydro lyase adding indole L tryptophan forming | L Serine + indol => H2O + L Tryptophan | cytosol_0 | - | - | -
L serine hydro lyase adding 1 C indol 3 ylglycerol 3 phosphate L tryptophan and glyceraldehyde 3 phosphate forming | L Serine + Indoleglycerol phosphate => H2O + Glyceraldehyde3 phosphate + L Tryptophan | cytosol_0 | - | - | -
p cumic alcohol NAD plus oxidoreductase | H2O + NAD + Betaine aldehyde => 2 H plus + NADH + BET | cytosol_0 | - | - | -
p Cumic alcohol NADP plus oxidoreductase | H2O + NADP + Betaine aldehyde => 2 H plus + NADPH + BET | cytosol_0 | - | - | -
Adenosine phosphate alpha D ribosyltransferase | Phosphate + Adenosine <=> Ribose 1 phosphate + Adenine | cytosol_0 | - | - | -
Xanthosine orthophosphate ribosyltransferase | Phosphate + Xanthosine <=> Ribose 1 phosphate + XAN | cytosol_0 | - | - | -
XMP pyrophosphate phosphoribosyltransferase | PRPP + XAN => PPi + H plus + XMP | cytosol_0 | - | - | -
Xanthosine 5 phosphate phosphohydrolase | H2O + XMP => Phosphate + Xanthosine | cytosol_0 | - | - | -
deoxyuridine orthophosphate 2 deoxy D ribosyltransferase | Phosphate + Deoxyuridine <=> Uracil + deoxyribose 1 phosphate | cytosol_0 | - | - | -
UMP diphosphate phospho alpha D ribosyltransferase | PRPP + Uracil => PPi + H plus + UMP | cytosol_0 | - | - | -
murein D D carboxypeptidase murein5px4p periplasm | H2O + two disacharide linked murein units pentapeptide crosslinked tetrapeptide A2pm D ala middle of chain <=> two disacharide linked murein units tetrapeptide corsslinked tetrapeptide A2pm D ala middle of chain + D Alanine | cytosol_0 | - | - | -
murein D D endopeptidase murein4px4p periplasm | H2O + two disacharide linked murein units tetrapeptide corsslinked tetrapeptide A2pm D ala middle of chain <=> two linked disacharide tetrapeptide murein units uncrosslinked middle of chain | cytosol_0 | - | - | -
RXN0 6978c | H2O + Ala His <=> L Alanine + L Histidine | cytosol_0 | - | - | -
L histidine ammonia lyase urocanate forming | L Histidine => NH3 + Urocanate | cytosol_0 | - | - | -
acyl coenzyme A ligase | ATP + CoA + ocdca => PPi + H plus + AMP + strcoa | cytosol_0 | - | - | -
L serine ammonia lyase | L Serine => Pyruvate + NH3 | cytosol_0 | - | - | -
Phosphatidylserine syntase n C14 0 | L Serine + CDP 1 2 ditetradecanoylglycerol => 2 H plus + CMP + phosphatidylserine ditetradecanoyl | cytosol_0 | - | - | -
Phosphatidylserine syntase n C16 1 | L Serine + CDP 1 2 dihexadec 9 enoylglycerol => 2 H plus + CMP + phosphatidylserine dihexadec 9 enoyl | cytosol_0 | - | - | -
Phosphatidylserine syntase n C18 0 | L Serine + CDP 1 2 dioctadecanoylglycerol => 2 H plus + CMP + phosphatidylserine dioctadecanoyl | cytosol_0 | - | - | -
Phosphatidylserine syntase n C18 1 | L Serine + CDP 1 2 dioctadec 11 enoylglycerol => 2 H plus + CMP + phosphatidylserine dioctadec 11 enoyl | cytosol_0 | - | - | -
Phosphatidylserine syntase n C16 0 | L Serine + CDP 1 2 dihexadecanoylglycerol => 2 H plus + CMP + phosphatidylserine dihexadecanoyl | cytosol_0 | - | - | -
Geranyl diphosphate isopentenyl diphosphate geranyltrans transferase | Isopentenyldiphosphate + Geranyldiphosphate => PPi + H plus + Farnesyldiphosphate | cytosol_0 | - | - | -
2E 6E farnesyl diphosphate isopentenyl diphosphate farnesyltranstransferase adding 4 isopentenyl units | Farnesyldiphosphate + 4 Isopentenyldiphosphate => 4 PPi + 4 H plus + all trans Heptaprenyl diphosphate | cytosol_0 | - | - | -
R05611 | Isopentenyldiphosphate + all trans Heptaprenyl diphosphate => PPi + H plus + Farnesylfarnesylgeraniol | cytosol_0 | - | - | -
all trans octaprenyl diphosphate 4 hydroxybenzoate 3 octaprenyltransferase | 4 Hydroxybenzoate + Farnesylfarnesylgeraniol => PPi + H plus + 3 Octaprenyl 4 hydroxybenzoate | cytosol_0 | - | - | -
2E 6E farnesyl diphosphate isopentenyl diphosphate cistransferase adding 8 isopentenyl units | 7 Isopentenyldiphosphate + trans trans cis Geranylgeranyl diphosphate => 7 PPi + 7 H plus + Bactoprenyl diphosphate | cytosol_0 | - | - | -
Peptidoglycan subunit synthesis | Undecaprenyl diphospho N acetylmuramoyl N acetylglucosamine L ala D glu meso 2 6 diaminopimeloyl D ala D ala + Peptidoglycan polymer n 1 subunits <=> Bactoprenyl diphosphate + Peptidoglycan polymer n subunits | cytosol_0 | - | - | -
undecaprenyl diphosphate phosphohydrolase | H2O + Bactoprenyl diphosphate => 2 H plus + Phosphate + Undecaprenylphosphate | cytosol_0 | - | - | -
S Adenosyl L methionine 1 precorrin 6Y C5 15 methyltransferase C 12 decarboxylating | 2 S Adenosyl L methionine + Precorrin 6B => 2 H plus + CO2 + 2 S Adenosyl homocysteine + Precorrin 8 | cytosol_0 | - | - | -
5D01_Kbase.sbml_R_rxn03397_c0 | S Adenosyl L methionine + 2 Octaprenyl 6 methoxy 1 4 benzoquinone => H plus + S Adenosyl homocysteine + 2 Octaprenyl 3 methyl 6 methoxy 1 4 benzoquinone | cytosol_0 | - | - | -
sarcosine oxygen oxidoreductase demethylating | H2O + O2 + Sarcosine => Glycine + H2O2 + Formaldehyde | cytosol_0 | - | - | -
5 10 methylenetetrahydrofolate NADPH dUMP C methyltransferase | FADH2 + 5 10 Methylenetetrahydrofolate + dUMP => H plus + FAD + Tetrahydrofolate + dTMP | cytosol_0 | - | - | -
Uridine triphosphate pyrophosphohydrolase | H2O + UTP => PPi + 2 H plus + UMP | cytosol_0 | - | - | -
UTP ammonia ligase ADP forming | ATP + NH3 + UTP => 2 H plus + ADP + Phosphate + CTP | cytosol_0 | - | - | -
ATP UDP phosphotransferase | ATP + UDP <=> ADP + UTP | cytosol_0 | - | - | -
UDP 2 3 bis3R 3 hydroxymyristoyl alpha D glucosamine 2 3 bis3R 3 hydroxymyristoyl beta D glucosaminyl 1 phosphate phosphohydrolase | H2O + UDP 2 3 bis3 hydroxytetradecanoylglucosamine => 2 H plus + UMP + Lipid X | cytosol_0 | - | - | -
L threonine ammonia lyase 2 oxobutanoate forming | L Threonine => NH3 + 2 Oxobutyrate | cytosol_0 | - | - | -
2R 3S 3 methylmalate NAD plus oxidoreductase | NADH + CO2 + 2 Oxobutyrate <=> NAD + D erythro 3 Methylmalate | cytosol_0 | - | - | -
4 amino 4 deoxychorismate pyruvate lyase | ADC => ABEE + H plus + Pyruvate | cytosol_0 | - | - | -
2 amino 4 hydroxy 6 hydroxymethyl 7 8 dihydropteridine diphosphate 4 aminobenzoate 2 amino 4 hydroxydihydropteridine 6 methenyltransferase | ABEE + 2 Amino 4 hydroxy 6 hydroxymethyl 7 8 dihydropteridinediphosphate => PPi + H plus + Dihydropteroate | cytosol_0 | - | - | -
2 amino 4 hydroxy 6 hydroxymethyl 7 8 dihydropteridine 4 aminobenzoate 2 amino 4 hydroxydihydropteridine 6 methenyltransferase | ABEE + 6 hydroxymethyl dihydropterin <=> Dihydropteroate + H2O | cytosol_0 | - | - | -
4 Hydroxyphenylpyruvate oxygen oxidoreductase hydroxylating decarboxylating | O2 + p hydroxyphenylpyruvate => CO2 + Homogentisate | cytosol_0 | - | - | -
Homogentisate oxygen 1 2 oxidoreductase decyclizing | O2 + Homogentisate => H plus + 4 Maleylacetoacetate | cytosol_0 | - | - | -
Succinate semialdehyde NADP plus oxidoreductase | H2O + NADP + 4 Oxobutanoate => 2 H plus + NADPH + Succinate | cytosol_0 | - | - | -
D Glucosamine 1 phosphate 1 6 phosphomutase | D Glucosamine1 phosphate <=> D Glucosamine phosphate | cytosol_0 | - | - | -
dodecanoyl acyl carrier protein malonyl acyl carrier protein C acyltransferase decarboxylating | Malonyl acyl carrierprotein + Dodecanoyl ACP => CO2 + ACP + 3 oxotetradecanoyl acp | cytosol_0 | - | - | -
3R 3 Hydroxytetradecanoyl acyl carrier protein NADP plus oxidoreductase | NADP + HMA <=> NADPH + 3 oxotetradecanoyl acp | cytosol_0 | - | - | -
10 Formyltetrahydrofolate amidohydrolase | H2O + 10 Formyltetrahydrofolate => H plus + Formate + Tetrahydrofolate | cytosol_0 | - | - | -
Guanosine ribohydrolase | H2O + Guanosine <=> D Ribose + Guanine | cytosol_0 | - | - | -
R05146 | Dodecanoyl ACP + kdo2 lipid iva => ACP + Lauroyl KDO2 lipid IVA | cytosol_0 | - | - | -
1 5 phospho D ribosyl ATP diphosphate phospho alpha D ribosyl transferase | ATP + PRPP => PPi + H plus + Phosphoribosyl ATP | cytosol_0 | - | - | -
Phosphoribosyl ATP pyrophosphohydrolase | H2O + Phosphoribosyl ATP => PPi + 2 H plus + Phosphoribosyl AMP | cytosol_0 | - | - | -
1 5 phospho D ribosyl AMP 1 6 hydrolase | H2O + Phosphoribosyl AMP <=> phosphoribosylformiminoaicar phosphate | cytosol_0 | - | - | -
N 5 Phospho D ribosylanthranilate pyrophosphate phosphoribosyl transferase | PRPP + Anthranilate => PPi + H plus + N 5 phosphoribosyl anthranilate | cytosol_0 | - | - | -
N 5 Phospho beta D ribosylanthranilate ketol isomerase | N 5 phosphoribosyl anthranilate <=> 1 2 carboxyphenylamino 1 deoxyribulose 5 phosphate | cytosol_0 | - | - | -
nicotinic acid mononucleotide pyrophosphorylase | ATP + PRPP + H2O + Niacin => PPi + H plus + ADP + Phosphate + Nicotinate ribonucleotide | cytosol_0 | - | - | -
Nicotinamide D ribonucleotide amidohydrolase | H2O + Nicotinamide ribonucleotide <=> NH3 + Nicotinate ribonucleotide | cytosol_0 | - | - | -
ATP nicotinamide nucleotide adenylyltransferase | ATP + Nicotinate ribonucleotide <=> PPi + Deamido NAD | cytosol_0 | - | - | -
deamido NAD plus ammonia ligase AMP forming | ATP + NH3 + Deamido NAD => PPi + 2 H plus + AMP + NAD | cytosol_0 | - | - | -
Nicotinate D ribonucleotide diphosphate phosphoribosyltransferase | PPi + Nicotinate ribonucleotide <=> PRPP + Niacin | cytosol_0 | - | - | -
Chorismate pyruvatemutase | Chorismate => Prephenate | cytosol_0 | - | - | -
Prephenate NAD plus oxidoreductasedecarboxylating | NAD + Prephenate => NADH + CO2 + p hydroxyphenylpyruvate | cytosol_0 | - | - | -
Prephenate NADP plus oxidoreductasedecarboxylating | NADP + Prephenate => CO2 + NADPH + p hydroxyphenylpyruvate | cytosol_0 | - | - | -
chorismate pyruvate lyase amino accepting anthranilate forming | NH3 + Chorismate => H plus + H2O + Pyruvate + Anthranilate | cytosol_0 | - | - | -
chorismate pyruvate lyase 4 hydroxybenzoate forming | Chorismate => Pyruvate + 4 Hydroxybenzoate | cytosol_0 | - | - | -
solanesyl diphosphate 4 hydroxybenzoate nonaprenyltransferase | 4 Hydroxybenzoate + Solanesyl diphosphate => PPi + H plus + Nonaprenyl 4 hydroxybenzoate | cytosol_0 | - | - | -
chorismate hydroxymutase | Chorismate => Isochorismate | cytosol_0 | - | - | -
Isochorismate pyruvate hydrolase | H2O + Isochorismate => Pyruvate + 2 3 Dihydroxy 2 3 dihydrobenzoate | cytosol_0 | - | - | -
Pantoate beta alanine ligase AMP forming | ATP + beta Alanine + Pantoate => PPi + 2 H plus + AMP + PAN | cytosol_0 | - | - | -
ATP pantothenate 4 phosphotransferase | ATP + PAN => H plus + ADP + 4 phosphopantothenate | cytosol_0 | - | - | -
L Glutamate 5 semialdehyde NAD plus oxidoreductase | H2O + NAD + L Glutamate5 semialdehyde => 2 H plus + L Glutamate + NADH | cytosol_0 | - | - | -
L proline tRNAPro ligase AMP forming | ATP + L Proline + tRNAPro => PPi + 2 H plus + AMP + L Prolyl tRNAPro | cytosol_0 | - | - | -
proline oxidase | Ubiquinone 8 + L Proline => H plus + Ubiquinol 8 + 1 Pyrroline 5 carboxylate | cytosol_0 | - | - | -
ATP N acetyl L glutamate 5 phosphotransferase | ATP + N Acetyl L glutamate <=> ADP + n acetylglutamyl phosphate | cytosol_0 | - | - | -
Succinyl CoA L homoserine O succinyltransferase | Succinyl CoA + L Homoserine => CoA + O Succinyl L homoserine | cytosol_0 | - | - | -
Succinyl CoA 2 3 4 5 tetrahydropyridine 2 6 dicarboxylate N succinyltransferase | H2O + Succinyl CoA + tetrahydrodipicolinate => CoA + N Succinyl L 2 amino 6 oxopimelate | cytosol_0 | - | - | -
D arabinose 5 phosphate aldose ketose isomerase | D Arabinose5 phosphate <=> D Ribulose5 phosphate | cytosol_0 | - | - | -
D glucose 6 phosphate aldose ketose isomerase | D glucose 6 phosphate <=> D fructose 6 phosphate | cytosol_0 | - | - | -
D mannose 6 phosphate aldose ketose isomerase | D mannose 6 phosphate <=> D fructose 6 phosphate | cytosol_0 | - | - | -
acetyl CoA enzyme N6 dihydrolipoyllysine S acetyltransferase | CoA + S Acetyldihydrolipoamide => Acetyl CoA + Dihydrolipoamide | cytosol_0 | - | - | -
S 3 Hydroxybutanoyl CoA 3 epimerase | S 3 Hydroxybutyryl CoA <=> R 3 Hydroxybutanoyl CoA | cytosol_0 | - | - | -
ATP 2 dehydro 3 deoxy D gluconate 6 phosphotransferase | ATP + 2 keto 3 deoxygluconate => H plus + ADP + 2 Keto 3 deoxy 6 phosphogluconate | cytosol_0 | - | - | -
2 dehydro 3 deoxy D gluconate 6 phosphate D glyceraldehyde 3 phosphate lyase | 2 Keto 3 deoxy 6 phosphogluconate => Pyruvate + Glyceraldehyde3 phosphate | cytosol_0 | - | - | -
Malate NAD plus oxidoreductase decarboxylating | NAD + D Malate => Pyruvate + NADH + CO2 | cytosol_0 | - | - | -
NADPH NAD plus oxidoreductase | NAD + NADPH => NADH + NADP | cytosol_0 | - | - | -
isocitrate hydro lyase cis aconitate forming | Isocitrate <=> H2O + cis Aconitate | cytosol_0 | - | - | -
citrate hydro lyase cis aconitate forming | Citrate <=> H2O + cis Aconitate | cytosol_0 | - | - | -
FACOAL160ISO | ATP + CoA + fa6 => PPi + AMP + fa6coa | cytosol_0 | - | - | -
isohexadecanoyl 1 acylglycerol 3 phosphate O acyltransferase | fa6coa + 1 isohexadecanoyl sn glycerol 3 phosphate => H plus + CoA + 1 2 diisohexadecanoyl sn glycerol 3 phosphate | cytosol_0 | - | - | -
GDP mannose 4 6 hydro lyase GDP 4 dehydro 6 deoxy D mannose forming | GDP mannose => H2O + GDP 4 dehydro D rhamnose | cytosol_0 | - | - | -
ATP 2 deoxy 5 hydroxymethylcytidine 5 diphosphate phosphotransferase | ATP + 2 Deoxy 5 hydroxymethylcytidine 5 diphosphate => ADP + 2 Deoxy 5 hydroxymethylcytidine 5 triphosphate | cytosol_0 | - | - | -
2 Deoxycytidine 5 monophosphate phosphohydrolase | H2O + dCMP => Phosphate + Deoxycytidine | cytosol_0 | - | - | -